Transport, extracellular in Desulfurispirillum indicum S5
Subsystem of KBase model GCF_000177635.2, a genome-scale metabolic model of Desulfurispirillum indicum S5. It holds 3 reactions and 2 genes.
The model file names no subsystems; reactions are grouped by the subsystem or pathway that their identifiers have in BiGG, VMH, KEGG or MetaCyc, so a group may be only a fragment of its pathway.

reaction | equation | compartment | EC | gene rule | PMID
L-lactate reversible transport via proton symport | H+ [extracellular space] + L-Lactate [extracellular space] <-> H+ [cytosol] + L-Lactate [cytosol] | several | - | SELIN_RS00590 | -
phosphate transport in/out via three Na+ symporter | Phosphate [extracellular space] + 3 Na+ [extracellular space] <-> Phosphate [cytosol] + 3 Na+ [cytosol] | several | 2.A.58.-.- | SELIN_RS08040 | -
calcium transport in/out via proton antiporter | Ca2+ [extracellular space] + H+ [cytosol] -> Ca2+ [cytosol] + H+ [extracellular space] | several | 2.A.19.-.- | - | -